FNED7-bin-3 (celawson87/reverseEcology): Lysine degradation
Organism: an organism or community that the file does not name
5 reactions and 5 genes.
The model file names no subsystems; reactions are grouped by the subsystem or pathway that their identifiers have in BiGG, VMH, KEGG or MetaCyc, so a group may be only a fragment of its pathway.

1. Butanoyl-CoA:(acceptor) 2,3-oxidoreductase (rxn00868_c), EC 1.3.1.44, 1.3.8.1
   NADH + H+ + Crotonyl-CoA -> NAD + Butyryl-CoA  (cytosol)
   Genes: FNED7-bin-3_CDS_3731

2. 5-Aminopentanamide amidohydrolase (rxn01630_c), EC 3.5.1.30
   H2O + 5-Aminopentanamide -> NH3 + 5-Aminopentanoate  (cytosol)
   Genes: FNED7-bin-3_CDS_4215 or FNED7-bin-3_CDS_4215

3. N2 D 1 carboxylethyl L lysine NADP oxidoreductase L lysine forming (rxn00314_c), EC 1.5.1.16
   H2O + NADP + Lysopine <-> NADPH + Pyruvate + L-Lysine + H+  (cytosol)
   Genes: FNED7-bin-3_CDS_3315

4. L lysine carboxy lyase cadaverine forming (rxn00322_c), EC 4.1.1.18
   L-Lysine + H+ -> CO2 + Cadaverine  (cytosol)
   Genes: FNED7-bin-3_CDS_4808

5. lysine_racemase (rxn00320_c), EC 5.1.1.5, 5.1.1.9
   L-Lysine <-> D-Lysine  (cytosol)
   Genes: FNED7-bin-3_CDS_4712